Galactose metabolism in Lacticaseibacillus paracasei
Subsystem of Lactobacillus paracasei strain Lpc-37 (Tjmoutinho/Lactobacillus), a genome-scale metabolic model of Lacticaseibacillus paracasei. It holds 16 reactions and 24 genes.
The model file names no subsystems; reactions are grouped by the subsystem or pathway that their identifiers have in BiGG, VMH, KEGG or MetaCyc, so a group may be only a fragment of its pathway.

1. UDPglucose 4-epimerase (rxn00214_c), EC 5.1.3.2
   UDP-glucose <=> UDP-galactose  (cytosol)
   Genes: 1597_._137_._peg_._2613 or 1597_._137_._peg_._860

2. UDP-D-galactopyranose furanomutase (rxn00358_c), EC 5.4.99.9
   UDP-galactose <=> UDP-D-galacto-1,4-furanose  (cytosol)
   Genes: 1597_._137_._peg_._908

3. UTP:alpha-D-galactose-1-phosphate uridylyltransferase (rxn00355_c), EC 2.7.7.10
   UTP + D-Galactose 1-phosphate <=> PPi + UDP-galactose  (cytosol)
   Genes: 1597_._137_._peg_._2614

4. a-galactosidase (stachyose) (rxn02596_c), EC 3.2.1.22
   H2O + Stachyose => Galactose + Melitose  (cytosol)
   Genes: 1597_._137_._peg_._2967 or 1597_._137_._peg_._941

5. melibiose galactohydrolase (rxn00817_c), EC 3.2.1.22
   H2O + Melibiose <=> D-Glucose + Galactose  (cytosol)
   Genes: 1597_._137_._peg_._2967 or 1597_._137_._peg_._941

6. ATP:D-galactose 1-phosphotransferase (rxn00808_c), EC 2.7.1.6
   ATP + Galactose <=> ADP + H+ + D-Galactose 1-phosphate  (cytosol)
   Genes: 1597_._137_._peg_._2612

7. Raffinose galactohydrolase (rxn00818_c), EC 3.2.1.22
   H2O + Melitose => Sucrose + Galactose  (cytosol)
   Genes: 1597_._137_._peg_._2967 or 1597_._137_._peg_._941

8. sucrose glucohydrolase (rxn00575_c), EC 3.2.1.10, 3.2.1.20, 3.2.1.48
   H2O + Sucrose => D-Glucose + D-Fructose  (cytosol)
   Genes: (1597_._137_._peg_._1550 or 1597_._137_._peg_._2906 or 1597_._137_._peg_._2907) or 1597_._137_._peg_._1539 or (1597_._137_._peg_._1529 or 1597_._137_._peg_._1658 or 1597_._137_._peg_._716)

9. Lactose 6-phosphate 6-phosphogalactohydrolase (rxn02332_c), EC 3.2.1.85
   H2O + Lactose-6-phosphate => beta-D-Glucose + 6-Phospho-D-galactose  (cytosol)
   Genes: 1597_._137_._peg_._3171

10. D-Galactose 6-phosphate ketol-isomerase (rxn02318_c), EC 5.3.1.26
   6-Phospho-D-galactose <=> D-Tagatose 6-phosphate  (cytosol)
   Genes: 1597_._137_._peg_._2627 or 1597_._137_._peg_._2626

11. UTP:D-Tagatose 6-phosphate 1-phosphotransferase (rxn02316_c), EC 2.7.1.11
   UTP + D-Tagatose 6-phosphate <=> UDP + H+ + D-Tagatose 1,6-biphosphate  (cytosol)
   Genes: 1597_._137_._peg_._91

12. CTP:D-Tagatose 6-phosphate 1-phosphotransferase (rxn02315_c), EC 2.7.1.11
   CTP + D-Tagatose 6-phosphate <=> H+ + CDP + D-Tagatose 1,6-biphosphate  (cytosol)
   Genes: 1597_._137_._peg_._91

13. ATP:D-tagatose-6-phosphate 1-phosphotransferase (rxn02314_c), EC 2.7.1.11, 2.7.1.144, 2.7.1.56
   ATP + D-Tagatose 6-phosphate <=> ADP + H+ + D-Tagatose 1,6-biphosphate  (cytosol)
   Genes: ((1597_._137_._peg_._1524 or 1597_._137_._peg_._2624) and 1597_._137_._peg_._232) or 1597_._137_._peg_._246 or 1597_._137_._peg_._91 or 1597_._137_._peg_._2612

14. ITP:D-Tagatose 6-phosphate 1-phosphotransferase (rxn02317_c), EC 2.7.1.11
   ITP + D-Tagatose 6-phosphate <=> H+ + IDP + D-Tagatose 1,6-biphosphate  (cytosol)
   Genes: 1597_._137_._peg_._91

15. D-tagatose 1,6-bisphosphate D-glyceraldehyde-3-phosphate-lyase (glycerone-phosphate-forming) (rxn00787_c), EC 4.1.2.40
   D-Tagatose 1,6-biphosphate <=> Glycerone-phosphate + Glyceraldehyde3-phosphate  (cytosol)
   Genes: 1597_._137_._peg_._1462 or 1597_._137_._peg_._2625

16. rxn03838 (rxn03838_c), EC 3.2.1.22
   H2O + Manninotriose => Galactose + Melibiose  (cytosol)
   Genes: 1597_._137_._peg_._2967 or 1597_._137_._peg_._941